One subsystem of E. coli iJR904 (bioasp/meneco-pp), a genome-scale metabolic model of an organism or community that the file does not name: 132 reactions.
The model file names no subsystems; reactions are grouped by the subsystem or pathway that their identifiers have in BiGG, VMH, KEGG or MetaCyc, so a group may be only a fragment of its pathway.

- 1-dodecanoyl-sn-glycerol 3-phosphate + Dodecanoyl-ACP (n-C12:0ACP) => ACP + 1,2-didodecanoyl-sn-glycerol 3-phosphate in the cytosol. 1-tetradecanoyl-sn-glycerol 3-phosphate O-acyltransferase (n-C12:0) (EC 2.3.1.51), no gene assigned.
- H2O + 1,2-didodecanoyl-sn-glycerol 3-phosphate => 1,2-Diacyl-sn-glycerol (didodecanoyl, n-C12:0) + Phosphate in the cytosol. Phosphatidate phosphatase (n-C12:0), no gene assigned.
- 1-tetradec-7-enoyl-sn-glycerol 3-phosphate + Cis-tetradec-7-enoyl-[acyl-carrier protein] (n-C14:1) => 1,2-ditetradec-7-enoyl-sn-glycerol 3-phosphate + ACP in the cytosol. 1-tetradec-7-enoyl-sn-glycerol 3-phosphate O-acyltransferase (n-C14:1) (EC 2.3.1.51), no gene assigned.
- H2O + 1,2-ditetradec-7-enoyl-sn-glycerol 3-phosphate => 1,2-Diacyl-sn-glycerol (ditetradec-7-enoyl, n-C14:1) + Phosphate in the cytosol. Phosphatidate phosphatase (n-C14:1), no gene assigned.
- 1,2-Diacyl-sn-glycerol (ditetradec-7-enoyl, n-C14:1) + ATP C10H12N5O13P3 => ADP C10H12N5O10P2 + H+ + 1,2-ditetradec-7-enoyl-sn-glycerol 3-phosphate in the cytosol. Diacylglycerol kinase (n-C14:1), no gene assigned.
- Applipoprotein + Phosphatidylethanolamine (dihexadecanoyl, n-C16:0) => 2-Acyl-sn-glycero-3-phosphoethanolamine (n-C16:0) + Lipoprotein in the periplasm. Apolipoprotein N-acyltransferase (phosphatidylethanolamine, periplasm), no gene assigned.
- Acetol cytosol + H+ + NADH => NAD+ + (R)-Propane-1,2-diol in the cytosol. Aldose reductase (acetol), no gene assigned.
- CDP-1,2-didodecanoylglycerol + H2O => 2 H+ + 1,2-didodecanoyl-sn-glycerol 3-phosphate + CMP C9H12N3O8P in the cytosol. CDP-Diacylglycerol pyrophostatase (n-C12:0) (EC 3.6.1.26), no gene assigned.
- CDP-1,2-ditetradec-7-enoylglycerol + H2O => 2 H+ + 1,2-ditetradec-7-enoyl-sn-glycerol 3-phosphate + CMP C9H12N3O8P in the cytosol. CDP-Diacylglycerol pyrophostatase (n-C14:1) (EC 3.6.1.26), no gene assigned.
- CDP-1,2-dihexadec-9-enoylglycerol + H2O => 2 H+ + 1,2-dihexadec-9-enoyl-sn-glycerol 3-phosphate + CMP C9H12N3O8P in the cytosol. CDP-Diacylglycerol pyrophostatase (n-C16:1) (EC 3.6.1.26), no gene assigned.
- CDP-1,2-dioctadec-11-enoylglycerol + H2O => 1,2-dioctadec-11-enoyl-sn-glycerol 3-phosphate + 2 H+ + CMP C9H12N3O8P in the cytosol. CDP-Diacylglycerol pyrophostatase (n-C18:1) (EC 3.6.1.26), no gene assigned.
- H2O + 1,2-dioctadec-11-enoyl-sn-glycerol 3-phosphate => 1,2-Diacyl-sn-glycerol (dioctadec-11-enoyl, n-C18:1) + Phosphate in the cytosol. Phosphatidate phosphatase (n-C18:1), no gene assigned.
- 1,2-Diacyl-sn-glycerol (dioctadec-11-enoyl, n-C18:1) + ATP C10H12N5O13P3 => 1,2-dioctadec-11-enoyl-sn-glycerol 3-phosphate + ADP C10H12N5O10P2 + H+ in the cytosol. Diacylglycerol kinase (n-C18:1), no gene assigned.
- Cardiolipin (tetradodecanoyl, n-C12:0) + H2O => Phosphatidylglycerol (didodecanoyl, n-C12:0) + 1,2-didodecanoyl-sn-glycerol 3-phosphate + H+ in the periplasm. Cardiolipin hydrolase (periplasm, n-C12:0), no gene assigned.
- H2O + 1,2-didodecanoyl-sn-glycerol 3-phosphate => 1,2-Diacyl-sn-glycerol (didodecanoyl, n-C12:0) + Phosphate in the periplasm. Phosphatidate phosphatase (periplasmic, n-C12:0), no gene assigned.
- H2O + Phosphatidylglycerol (didodecanoyl, n-C12:0) => 1-Acyl-sn-glycero-3-phosphoglycerol (n-C12:0) + Dodecanoate (n-C12:0) + H+ in the periplasm. Phospholipase A2 (phosphatidylglycerol, n-C12:0) (periplasm), no gene assigned.
- 1-Acyl-sn-glycero-3-phosphoglycerol (n-C12:0) + H2O => Dodecanoate (n-C12:0) + H+ + Glycerophosphoglycerol in the periplasm. Lysophospholipase L1 (2-acylglycerophosphoglycerol, n-C12:0) (periplasm), no gene assigned.
- Cardiolipin (tetraoctadec-11-enoyl, n-C18:1) + H2O => Phosphatidylglycerol (dioctadec-11-enoyl, n-C18:1) + 1,2-dioctadec-11-enoyl-sn-glycerol 3-phosphate + H+ in the periplasm. Cardiolipin hydrolase (periplasm, n-C18:1), no gene assigned.
- H2O + 1,2-dioctadec-11-enoyl-sn-glycerol 3-phosphate => Phosphate + 1,2-Diacyl-sn-glycerol (dioctadec-11-enoyl, n-C18:1) in the periplasm. Phosphatidate phosphatase (periplasmic, n-C18:1), no gene assigned.
- H2O + Phosphatidylglycerol (dioctadec-11-enoyl, n-C18:1) => Octadecenoate (n-C18:1) + H+ + 2-Acyl-sn-glycero-3-phosphoglycerol (n-C18:1) in the periplasm. Phospholipase A1 (phosphatidylglycerol, n-C18:1) (periplasm), no gene assigned.
- H2O + Phosphatidylglycerol (dioctadec-11-enoyl, n-C18:1) => Octadecenoate (n-C18:1) + H+ + 1-Acyl-sn-glycero-3-phosphoglycerol (n-C18:1) in the periplasm. Phospholipase A2 (phosphatidylglycerol, n-C18:1) (periplasm), no gene assigned.
- 1-Acyl-sn-glycero-3-phosphoglycerol (n-C18:1) + H2O => Octadecenoate (n-C18:1) + H+ + Glycerophosphoglycerol in the periplasm. Lysophospholipase L1 (2-acylglycerophosphoglycerol, n-C18:1) (periplasm), no gene assigned.
- 1,2-Diacyl-sn-glycerol (dihexadec-9-enoyl, n-C16:1) + ATP C10H12N5O13P3 => ADP C10H12N5O10P2 + H+ + 1,2-dihexadec-9-enoyl-sn-glycerol 3-phosphate in the cytosol. Diacylglycerol kinase (n-C16:1), no gene assigned.
- Sn-Glycero-3-phosphocholine + H2O => Choline C5H14NO + H+ + Glycerol 3-phosphate in the cytosol. Glycerophosphodiester phosphodiesterase (Glycerophosphocholine) (EC 3.1.4.2, 3.1.4.46), no gene assigned.
- Glycerol 3-phosphate + Myristoyl-ACP (n-C14:0ACP) => 1-tetradecanoyl-sn-glycerol 3-phosphate + ACP in the cytosol. Glycerol-3-phosphate acyltransferase (C14:0) (EC 2.3.1.15), no gene assigned.
- 1-tetradecanoyl-sn-glycerol 3-phosphate + Myristoyl-ACP (n-C14:0ACP) => 1,2-ditetradecanoyl-sn-glycerol 3-phosphate + ACP in the cytosol. 1-tetradecanoyl-sn-glycerol 3-phosphate O-acyltransferase (n-C14:0) (EC 2.3.1.51), no gene assigned.
- Glycerol 3-phosphate + Palmitoyl-ACP (n-C16:0ACP) => ACP + 1-hexadecanoyl-sn-glycerol 3-phosphate in the cytosol. Glycerol-3-phosphate acyltransferase (C16:0) (EC 2.3.1.15), no gene assigned.
- Glycerol 3-phosphate + Octadecanoyl-ACP (n-C18:0ACP) => 1-octadecanoyl-sn-glycerol 3-phosphate + ACP in the cytosol. Glycerol-3-phosphate acyltransferase (C18:0) (EC 2.3.1.15), no gene assigned.
- 1-octadecanoyl-sn-glycerol 3-phosphate + Octadecanoyl-ACP (n-C18:0ACP) => ACP + 1,2-dioctadecanoyl-sn-glycerol 3-phosphate in the cytosol. 1-octadecanoyl-sn-glycerol 3-phosphate O-acyltransferase (n-C18:0) (EC 2.3.1.51), no gene assigned.
- CTP C9H12N3O14P3 + H+ + 1,2-dioctadecanoyl-sn-glycerol 3-phosphate => Diphosphate + CDP-1,2-dioctadecanoylglycerol in the cytosol. CDP-diacylglycerol synthetase (n-C18:0) (EC 2.7.7.41), no gene assigned.
- CDP-1,2-dioctadecanoylglycerol + Glycerol 3-phosphate => Phosphatidylglycerophosphate (dioctadecanoyl, n-C18:0) + H+ + CMP C9H12N3O8P in the cytosol. Phosphatidylglycerol synthase (n-C18:0) (EC 2.7.8.5), no gene assigned.
- CDP-1,2-dioctadecanoylglycerol + ser-L => H+ + Phosphatidylserine (dioctadecanoyl, n-C18:0) + CMP C9H12N3O8P in the cytosol. Phosphatidylserine syntase (n-C18:0) (EC 2.7.8.8), no gene assigned.
- H2O + 1,2-dioctadecanoyl-sn-glycerol 3-phosphate => Phosphate + 1,2-Diacyl-sn-glycerol (dioctadecanoyl, n-C18:0) in the cytosol. Phosphatidate phosphatase (n-C18:0), no gene assigned.
- 1,2-Diacyl-sn-glycerol (dioctadecanoyl, n-C18:0) + ATP C10H12N5O13P3 => ADP C10H12N5O10P2 + H+ + 1,2-dioctadecanoyl-sn-glycerol 3-phosphate in the cytosol. Diacylglycerol kinase (n-C18:0), no gene assigned.
- Glycerol 3-phosphate + Cis-octadec-11-enoyl-[acyl-carrier protein] (n-C18:1) => 1-octadec-11-enoyl-sn-glycerol 3-phosphate + ACP in the cytosol. Glycerol-3-phosphate acyltransferase (C18:1) (EC 2.3.1.15), no gene assigned.
- CDP-1,2-ditetradec-7-enoylglycerol + Glycerol 3-phosphate => Phosphatidylglycerophosphate (ditetradec-7-enoyl, n-C14:1) + H+ + CMP C9H12N3O8P in the cytosol. Phosphatidylglycerol synthase (n-C14:1), no gene assigned.
- H2O + Phosphatidylglycerophosphate (ditetradec-7-enoyl, n-C14:1) => Phosphate + Phosphatidylglycerol (ditetradec-7-enoyl, n-C14:1) in the cytosol. Phosphatidylglycerol phosphate phosphatase (n-C14:1), no gene assigned.
- CDP-1,2-dihexadecanoylglycerol + Glycerol 3-phosphate => H+ + Phosphatidylglycerophosphate (dihexadecanoyl, n-C16:0) + CMP C9H12N3O8P in the cytosol. Phosphatidylglycerol synthase (n-C16:0) (EC 2.7.8.5), no gene assigned.
- CDP-1,2-dihexadec-9-enoylglycerol + Glycerol 3-phosphate => H+ + Phosphatidylglycerophosphate (dihexadec-9-enoyl, n-C16:1) + CMP C9H12N3O8P in the cytosol. Phosphatidylglycerol synthase (n-C16:1) (EC 2.7.8.5), no gene assigned.
- CDP-1,2-dioctadec-11-enoylglycerol + Glycerol 3-phosphate => H+ + CMP C9H12N3O8P + Phosphatidylglycerophosphate (dioctadec-11-enoyl, n-C18:1) in the cytosol. Phosphatidylglycerol synthase (n-C18:1) (EC 2.7.8.5), no gene assigned.
- H2O + Phosphatidylglycerophosphate (dioctadec-11-enoyl, n-C18:1) => Phosphate + Phosphatidylglycerol (dioctadec-11-enoyl, n-C18:1) in the cytosol. Phosphatidylglycerol phosphate phosphatase (n-C18:1) (EC 3.1.3.27), no gene assigned.
- 2-Acyl-sn-glycero-3-phosphoglycerol (n-C18:1) + Phosphatidylglycerol (dioctadec-11-enoyl, n-C18:1) => Glycerophosphoglycerol + Acyl phosphatidylglycerol (n-C18:1) in the cytosol. Lysophospholipase L2 (acyltransferase, 2-acyl-glycerophosphoglycerol, n-C18:1), no gene assigned.
- Sn-Glycero-3-phosphocholine + H2O => Glycerol 3-phosphate + Choline C5H14NO + H+ in the periplasm. Glycerophosphodiester phosphodiesterase (Glycerophosphocholine) (EC 3.1.4.2, 3.1.4.46), no gene assigned.
- Glycerophosphoserine + H2O => Glycerol 3-phosphate + ser-L + H+ in the periplasm. Glycerophosphodiester phosphodiesterase (Glycerophosphoserine) (EC 3.1.4.46), no gene assigned.
- Sn-Glycero-3-phospho-1-inositol + H2O => H+ + Myo-Inositol + Glycerol 3-phosphate in the cytosol. Glycerophosphodiester phosphodiesterase (Glycerophosphoinositol) (EC 3.1.4.44), no gene assigned.
- 1-dodecanoyl-sn-glycerol 3-phosphate + H2O => Glycerol 3-phosphate + Dodecanoate (n-C12:0) + H+ in the periplasm. Lysophospholipase L1 (2-acylglycerophosphotidate, n-C12:0) (periplasm) (EC 3.1.1.5), no gene assigned.
- 1-hexadecanoyl-sn-glycerol 3-phosphate + H2O => Hexadecanoate (n-C16:0) + Glycerol 3-phosphate + H+ in the periplasm. Lysophospholipase L1 (2-acylglycerophosphotidate, n-C16:0) (periplasm) (EC 3.1.1.5), no gene assigned.
- 1-hexadec-9-enoyl-sn-glycerol 3-phosphate + H2O => Glycerol 3-phosphate + Hexadecenoate (n-C16:1) + H+ in the periplasm. Lysophospholipase L1 (2-acylglycerophosphotidate, n-C16:1) (periplasm), no gene assigned.
- 1-octadec-11-enoyl-sn-glycerol 3-phosphate + H2O => Octadecenoate (n-C18:1) + Glycerol 3-phosphate + H+ in the periplasm. Lysophospholipase L1 (2-acylglycerophosphotidate, n-C18:1) (periplasm), no gene assigned.
- 1-Acyl-sn-glycero-3-phosphoethanolamine (n-C14:1) + H2O => Tetradecenoate (n-C14:1) + H+ + Sn-Glycero-3-phosphoethanolamine in the periplasm. Lysophospholipase L1 (2-acylglycerophosphoethanolamine, n-C14:1) (periplasm), no gene assigned.
- Sn-Glycero-3-phosphoethanolamine + H2O => Ethanolamine + Glycerol 3-phosphate + H+ in the periplasm. Glycerophosphodiester phosphodiesterase (Glycerophosphoethanolamine) (EC 3.1.4.2, 3.1.4.46), no gene assigned.
- 1-Acyl-sn-glycero-3-phosphoglycerol (n-C14:1) + H2O => Tetradecenoate (n-C14:1) + H+ + Glycerophosphoglycerol in the periplasm. Lysophospholipase L1 (2-acylglycerophosphoglycerol, n-C14:1) (periplasm), no gene assigned.
- 2-dodecanoyl-sn-glycerol 3-phosphate + H2O => Dodecanoate (n-C12:0) + 2 H+ + Glycerol 3-phosphate in the cytosol. Lysophospholipase L2 (2-acylglycerophosphotidate, n-C12:0) (EC 3.1.1.5), no gene assigned.
- 2-tetradecanoyl-sn-glycerol 3-phosphate + H2O => 2 H+ + Tetradecanoate (n-C14:0) + Glycerol 3-phosphate in the cytosol. Lysophospholipase L2 (2-acylglycerophosphotidate, n-C14:0) (EC 3.1.1.5), no gene assigned.
- 2-Acyl-sn-glycero-3-phosphoglycerol (n-C14:0) + ATP C10H12N5O13P3 + Tetradecanoate (n-C14:0) => Diphosphate + AMP C10H12N5O7P + Phosphatidylglycerol (ditetradecanoyl, n-C14:0) in the cytosol. 2-acyl-glycerophospho-glycerol acyltransferase (n-C14:0), no gene assigned.
- 2-Acyl-sn-glycero-3-phosphoethanolamine (n-C14:0) + Phosphatidylglycerol (ditetradecanoyl, n-C14:0) => Sn-Glycero-3-phosphoethanolamine + Acyl phosphatidylglycerol (n-C14:0) in the cytosol. Lysophospholipase L2 (acyltransferase, 2-acyl-glycerophosphoethanolamine, n-C14:0), no gene assigned.
- Sn-Glycero-3-phosphoethanolamine + H2O => H+ + Glycerol 3-phosphate + Ethanolamine in the cytosol. Glycerophosphodiester phosphodiesterase (Glycerophosphoethanolamine) (EC 3.1.4.2, 3.1.4.46), no gene assigned.
- 2-hexadecanoyl-sn-glycerol 3-phosphate + H2O => 2 H+ + Hexadecanoate (n-C16:0) + Glycerol 3-phosphate in the cytosol. Lysophospholipase L2 (2-acylglycerophosphotidate, n-C16:0) (EC 3.1.1.5), no gene assigned.
- 2-Acyl-sn-glycero-3-phosphoethanolamine (n-C16:0) + ATP C10H12N5O13P3 + Hexadecanoate (n-C16:0) => Phosphatidylethanolamine (dihexadecanoyl, n-C16:0) + Diphosphate + AMP C10H12N5O7P in the cytosol. 2-acyl-glycerophospho-ethanolamine acyltransferase (n-C16:0) (EC 2.3.1.40), no gene assigned.
- 2-octadecanoyl-sn-glycerol 3-phosphate + H2O => 2 H+ + Octadecanoate (n-C18:0) + Glycerol 3-phosphate in the cytosol. Lysophospholipase L2 (2-acylglycerophosphotidate, n-C18:0) (EC 3.1.1.5), no gene assigned.
- 2-Acyl-sn-glycero-3-phosphoethanolamine (n-C18:0) + ATP C10H12N5O13P3 + Octadecanoate (n-C18:0) => Phosphatidylethanolamine (dioctadecanoyl, n-C18:0) + Diphosphate + AMP C10H12N5O7P in the cytosol. 2-acyl-glycerophospho-ethanolamine acyltransferase (n-C18:0) (EC 2.3.1.40), no gene assigned.
- 2-octadec-11-enoyl-sn-glycerol 3-phosphate + H2O => 2 H+ + Octadecenoate (n-C18:1) + Glycerol 3-phosphate in the cytosol. Lysophospholipase L2 (2-acylglycerophosphotidate, n-C18:1), no gene assigned.
- 2-Acyl-sn-glycero-3-phosphoethanolamine (n-C12:0) + Phosphatidylglycerol (didodecanoyl, n-C12:0) => Sn-Glycero-3-phosphoethanolamine + Acyl phosphatidylglycerol (n-C12:0) in the cytosol. Lysophospholipase L2 (acyltransferase, 2-acyl-glycerophosphoethanolamine, n-C12:0), no gene assigned.
- 2-Acyl-sn-glycero-3-phosphoethanolamine (n-C16:0) + Phosphatidylglycerol (dihexadecanoyl, n-C16:0) => Sn-Glycero-3-phosphoethanolamine + Acyl phosphatidylglycerol (n-C16:0) in the cytosol. Lysophospholipase L2 (acyltransferase, 2-acyl-glycerophosphoethanolamine, n-C16:0), no gene assigned.
- 2-Acyl-sn-glycero-3-phosphoethanolamine (n-C16:1) + Phosphatidylglycerol (dihexadec-9-enoyl, n-C16:1) => Sn-Glycero-3-phosphoethanolamine + Acyl phosphatidylglycerol (n-C16:1) in the cytosol. Lysophospholipase L2 (acyltransferase, 2-acyl-glycerophosphoethanolamine, n-C16:1), no gene assigned.
- 2-Acyl-sn-glycero-3-phosphoglycerol (n-C12:0) + Phosphatidylglycerol (didodecanoyl, n-C12:0) => Glycerophosphoglycerol + Acyl phosphatidylglycerol (n-C12:0) in the cytosol. Lysophospholipase L2 (acyltransferase, 2-acyl-glycerophosphoglycerol, n-C12:0), no gene assigned.
- 2-Acyl-sn-glycero-3-phosphoglycerol (n-C16:1) + Phosphatidylglycerol (dihexadec-9-enoyl, n-C16:1) => Acyl phosphatidylglycerol (n-C16:1) + Glycerophosphoglycerol in the cytosol. Lysophospholipase L2 (acyltransferase, 2-acyl-glycerophosphoglycerol, n-C16:1), no gene assigned.
- 2-Acyl-sn-glycero-3-phosphoethanolamine (n-C12:0) + H2O => Sn-Glycero-3-phosphoethanolamine + Dodecanoate (n-C12:0) + H+ in the cytosol. Lysophospholipase L2 (2-acylglycerophosphoethanolamine, n-C12:0), no gene assigned.
- 2-Acyl-sn-glycero-3-phosphoethanolamine (n-C14:0) + H2O => Sn-Glycero-3-phosphoethanolamine + H+ + Tetradecanoate (n-C14:0) in the cytosol. Lysophospholipase L2 (2-acylglycerophosphoethanolamine, n-C14:0), no gene assigned.
- 2-Acyl-sn-glycero-3-phosphoethanolamine (n-C16:0) + H2O => Sn-Glycero-3-phosphoethanolamine + H+ + Hexadecanoate (n-C16:0) in the cytosol. Lysophospholipase L2 (2-acylglycerophosphoethanolamine, n-C16:0) (EC 3.1.1.5), no gene assigned.
- 2-Acyl-sn-glycero-3-phosphoethanolamine (n-C16:1) + H2O => Sn-Glycero-3-phosphoethanolamine + H+ + Hexadecenoate (n-C16:1) in the cytosol. Lysophospholipase L2 (2-acylglycerophosphoethanolamine, n-C16:1), no gene assigned.
- 2-Acyl-sn-glycero-3-phosphoethanolamine (n-C16:1) + ATP C10H12N5O13P3 + Hexadecenoate (n-C16:1) => Phosphatidylethanolamine (dihexadec-9enoyl, n-C16:1) + Diphosphate + AMP C10H12N5O7P in the cytosol. 2-acyl-glycerophospho-ethanolamine acyltransferase (n-C16:1), no gene assigned.
- 2 S-Adenosyl-L-methionine + Phosphatidylethanolamine (dihexadec-9enoyl, n-C16:1) => 2 H+ + Cyclopropane phosphatidylethanolamine (dihexadec-9,10-cyclo-anoyl, n-C16:0 cyclo) + 2 S-Adenosyl-L-homocysteine in the cytosol. Cyclopropane fatty acid synthase (Phosphatidylethanolamine, n-C16:0) (EC 2.1.1.79), no gene assigned.
- 2-Acyl-sn-glycero-3-phosphoglycerol (n-C12:0) + H2O => Dodecanoate (n-C12:0) + H+ + Glycerophosphoglycerol in the cytosol. Lysophospholipase L2 (2-acylglycerophosphoglycerol, n-C12:0), no gene assigned.
- 2-Acyl-sn-glycero-3-phosphoglycerol (n-C14:1) + H2O => H+ + Glycerophosphoglycerol + Tetradecenoate (n-C14:1) in the cytosol. Lysophospholipase L2 (2-acylglycerophosphoglycerol, n-C14:1), no gene assigned.
- 2-Acyl-sn-glycero-3-phosphoglycerol (n-C14:1) + ATP C10H12N5O13P3 + Tetradecenoate (n-C14:1) => Diphosphate + AMP C10H12N5O7P + Phosphatidylglycerol (ditetradec-7-enoyl, n-C14:1) in the cytosol. 2-acyl-glycerophospho-glycerol acyltransferase (n-C14:1), no gene assigned.
- 2-Acyl-sn-glycero-3-phosphoglycerol (n-C18:1) + H2O => H+ + Glycerophosphoglycerol + Octadecenoate (n-C18:1) in the cytosol. Lysophospholipase L2 (2-acylglycerophosphoglycerol, n-C18:1), no gene assigned.
- H2O + 1,2-dihexadec-9-enoyl-sn-glycerol 3-phosphate => Phosphate + 1,2-Diacyl-sn-glycerol (dihexadec-9-enoyl, n-C16:1) in the periplasm. Phosphatidate phosphatase (periplasmic, n-C16:1), no gene assigned.
- H2O + 1,2-dioctadecanoyl-sn-glycerol 3-phosphate => Phosphate + 1,2-Diacyl-sn-glycerol (dioctadecanoyl, n-C18:0) in the periplasm. Phosphatidate phosphatase (periplasmic, n-C18:0), no gene assigned.
- H2O + Phosphatidylglycerophosphate (didodecanoyl, n-C12:0) => Phosphatidylglycerol (didodecanoyl, n-C12:0) + Phosphate in the periplasm. Phosphatidylglycerol phosphate phosphatase (periplasm, n-C14:0) (EC 3.1.3.27), no gene assigned.
- H2O + Phosphatidylglycerophosphate (ditetradecanoyl, n-C14:0) => Phosphate + Phosphatidylglycerol (ditetradecanoyl, n-C14:0) in the cytosol. Phosphatidylglycerol phosphate phosphatase (n-C14:0), no gene assigned.
- H2O + Phosphatidylglycerophosphate (ditetradecanoyl, n-C14:0) => Phosphatidylglycerol (ditetradecanoyl, n-C14:0) + Phosphate in the periplasm. Phosphatidylglycerol phosphate phosphatase (periplasm, n-C14:0), no gene assigned.
- H2O + Phosphatidylglycerol (ditetradecanoyl, n-C14:0) => 2-Acyl-sn-glycero-3-phosphoglycerol (n-C14:0) + Tetradecanoate (n-C14:0) + H+ in the periplasm. Phospholipase A1 (phosphatidylglycerol, n-C14:0) (periplasm), no gene assigned.
- H2O + Phosphatidylglycerol (ditetradecanoyl, n-C14:0) => Tetradecanoate (n-C14:0) + H+ + 1-Acyl-sn-glycero-3-phosphoglycerol (n-C14:0) in the periplasm. Phospholipase A2 (phosphatidylglycerol, n-C14:0) (periplasm), no gene assigned.
- H2O + Phosphatidylglycerophosphate (dihexadecanoyl, n-C16:0) => Phosphate + Phosphatidylglycerol (dihexadecanoyl, n-C16:0) in the periplasm. Phosphatidylglycerol phosphate phosphatase (periplasm, n-C16:0) (EC 3.1.3.27), no gene assigned.
- 2 Phosphatidylglycerol (dihexadecanoyl, n-C16:0) <=> Cardiolipin (tetrahexadecanoyl, n-C16:0) + Glycerol in the periplasm. Cardiolipin synthase (periplasmic, n-C16:0), no gene assigned.
- Cardiolipin (tetrahexadecanoyl, n-C16:0) + H2O => Phosphatidylglycerol (dihexadecanoyl, n-C16:0) + 1,2-dihexadecanoyl-sn-glycerol 3-phosphate + H+ in the periplasm. Cardiolipin hydrolase (periplasm, n-C16:0), no gene assigned.
- H2O + 1,2-dihexadecanoyl-sn-glycerol 3-phosphate => Phosphate + 1,2-Diacyl-sn-glycerol (dihexadecanoyl, n-C16:0) in the periplasm. Phosphatidate phosphatase (periplasmic, n-C16:0) (EC 3.1.3.4), no gene assigned.
- H2O + Phosphatidylglycerol (dihexadecanoyl, n-C16:0) => Hexadecanoate (n-C16:0) + 1-Acyl-sn-glycero-3-phosphoglycerol (n-C16:0) + H+ in the periplasm. Phospholipase A2 (phosphatidylglycerol, n-C16:0) (periplasm), no gene assigned.
- 2 Phosphatidylglycerol (ditetradec-7-enoyl, n-C14:1) <=> Cardiolipin (tetratetradec-7-enoyl, n-C14:1) + Glycerol in the periplasm. Cardiolipin synthase (periplasmic, n-C14:1), no gene assigned.
- Cardiolipin (tetratetradec-7-enoyl, n-C14:1) + H2O => Phosphatidylglycerol (ditetradec-7-enoyl, n-C14:1) + 1,2-ditetradec-7-enoyl-sn-glycerol 3-phosphate + H+ in the periplasm. Cardiolipin hydrolase (periplasm, n-C14:1), no gene assigned.
- H2O + 1,2-ditetradec-7-enoyl-sn-glycerol 3-phosphate => Phosphate + 1,2-Diacyl-sn-glycerol (ditetradec-7-enoyl, n-C14:1) in the periplasm. Phosphatidate phosphatase (periplasmic, n-C14:1), no gene assigned.
- H2O + 1,2-ditetradec-7-enoyl-sn-glycerol 3-phosphate => 2-tetradec-7-enoyl-sn-glycerol 3-phosphate + Tetradecenoate (n-C14:1) in the periplasm. Phospholipase A1 (phosphatidate, n-C14:1) (periplasm) (EC 3.1.1.32), no gene assigned.
- 2 Phosphatidylglycerol (dihexadec-9-enoyl, n-C16:1) <=> Cardiolipin (tetrahexadec-9-enoyl, n-C16:1) + Glycerol in the periplasm. Cardiolipin synthase (periplasmic, n-C16:1), no gene assigned.
- 2 Phosphatidylglycerol (dioctadecanoyl, n-C18:0) <=> Glycerol + Cardiolipin (tetraoctadecanoyl, n-C18:0) in the periplasm. Cardiolipin synthase (periplasmic, n-C18:0), no gene assigned.
- H2O + Phosphatidylglycerophosphate (dihexadec-9-enoyl, n-C16:1) => Phosphatidylglycerol (dihexadec-9-enoyl, n-C16:1) + Phosphate in the periplasm. Phosphatidylglycerol phosphate phosphatase (periplasm, n-C16:1) (EC 3.1.3.27), no gene assigned.
- H2O + Phosphatidylglycerol (dihexadec-9-enoyl, n-C16:1) => 1-Acyl-sn-glycero-3-phosphoglycerol (n-C16:1) + Hexadecenoate (n-C16:1) + H+ in the periplasm. Phospholipase A2 (phosphatidylglycerol, n-C16:1) (periplasm), no gene assigned.
- 1-Acyl-sn-glycero-3-phosphoglycerol (n-C16:1) + H2O => Hexadecenoate (n-C16:1) + H+ + Glycerophosphoglycerol in the periplasm. Lysophospholipase L1 (2-acylglycerophosphoglycerol, n-C16:1) (periplasm), no gene assigned.
- H2O + Phosphatidylglycerophosphate (dioctadecanoyl, n-C18:0) => Phosphate + Phosphatidylglycerol (dioctadecanoyl, n-C18:0) in the periplasm. Phosphatidylglycerol phosphate phosphatase (periplasm, n-C18:0) (EC 3.1.3.27), no gene assigned.
- H2O + Phosphatidylglycerol (dioctadecanoyl, n-C18:0) => 1-Acyl-sn-glycero-3-phosphoglycerol (n-C18:0) + Octadecanoate (n-C18:0) + H+ in the periplasm. Phospholipase A2 (phosphatidylglycerol, n-C18:0) (periplasm), no gene assigned.
- H2O + 1,2-ditetradecanoyl-sn-glycerol 3-phosphate => Tetradecanoate (n-C14:0) + 2-tetradecanoyl-sn-glycerol 3-phosphate in the periplasm. Phospholipase A1 (phosphatidate, n-C14:0) (periplasm) (EC 3.1.1.32), no gene assigned.
- H2O + 1,2-dihexadec-9-enoyl-sn-glycerol 3-phosphate => Hexadecenoate (n-C16:1) + 2-hexadec-9-enoyl-sn-glycerol 3-phosphate in the periplasm. Phospholipase A1 (phosphatidate, n-C16:1) (periplasm), no gene assigned.
- H2O + Phosphatidylethanolamine (didodecanoyl, n-C12:0) => Dodecanoate (n-C12:0) + 2-Acyl-sn-glycero-3-phosphoethanolamine (n-C12:0) + H+ in the periplasm. Phospholipase A1 (phosphatidylethanolamine, n-C12:0) (periplasm), no gene assigned.
- H2O + Phosphatidylethanolamine (ditetradecanoyl, n-C14:0) => Tetradecanoate (n-C14:0) + 2-Acyl-sn-glycero-3-phosphoethanolamine (n-C14:0) + H+ in the periplasm. Phospholipase A1 (phosphatidylethanolamine, n-C14:0) (periplasm), no gene assigned.
- H2O + Phosphatidylethanolamine (ditetradec-7-enoyl, n-C14:1) => Tetradecenoate (n-C14:1) + 2-Acyl-sn-glycero-3-phosphoethanolamine (n-C14:1) + H+ in the periplasm. Phospholipase A1 (phosphatidylethanolamine, n-C14:1) (periplasm), no gene assigned.
- H2O + Phosphatidylethanolamine (dihexadecanoyl, n-C16:0) => 2-Acyl-sn-glycero-3-phosphoethanolamine (n-C16:0) + Hexadecanoate (n-C16:0) + H+ in the periplasm. Phospholipase A1 (phosphatidylethanolamine, n-C16:0) (periplasm) (EC 3.1.1.32), no gene assigned.
- H2O + Phosphatidylethanolamine (dioctadecanoyl, n-C18:0) => 2-Acyl-sn-glycero-3-phosphoethanolamine (n-C18:0) + Octadecanoate (n-C18:0) + H+ in the periplasm. Phospholipase A1 (phosphatidylethanolamine, n-C18:0) (periplasm) (EC 3.1.1.32), no gene assigned.
- H2O + Phosphatidylethanolamine (dioctadec-11-enoyl, n-C18:1) => Octadecenoate (n-C18:1) + 2-Acyl-sn-glycero-3-phosphoethanolamine (n-C18:1) + H+ in the periplasm. Phospholipase A1 (phosphatidylethanolamine, n-C18:1) (periplasm), no gene assigned.
- H2O + 1,2-ditetradecanoyl-sn-glycerol 3-phosphate => Tetradecanoate (n-C14:0) + 1-tetradecanoyl-sn-glycerol 3-phosphate + H+ in the periplasm. Phospholipase A2 (phosphatidate, n-C14:0) (periplasm) (EC 3.1.1.4), no gene assigned.
- 1-tetradecanoyl-sn-glycerol 3-phosphate + H2O => Tetradecanoate (n-C14:0) + Glycerol 3-phosphate + H+ in the periplasm. Lysophospholipase L1 (2-acylglycerophosphotidate, n-C14:0) (periplasm) (EC 3.1.1.5), no gene assigned.
- H2O + 1,2-dioctadecanoyl-sn-glycerol 3-phosphate => 1-octadecanoyl-sn-glycerol 3-phosphate + Octadecanoate (n-C18:0) + H+ in the periplasm. Phospholipase A2 (phosphatidate, n-C18:0) (periplasm) (EC 3.1.1.4), no gene assigned.
- 1-octadecanoyl-sn-glycerol 3-phosphate + H2O => Glycerol 3-phosphate + Octadecanoate (n-C18:0) + H+ in the periplasm. Lysophospholipase L1 (2-acylglycerophosphotidate, n-C18:0) (periplasm) (EC 3.1.1.5), no gene assigned.
- H2O + Phosphatidylethanolamine (didodecanoyl, n-C12:0) => Dodecanoate (n-C12:0) + 1-Acyl-sn-glycero-3-phosphoethanolamine (n-C12:0) + H+ in the periplasm. Phospholipase A2 (phosphatidylethanolamine, n-C12:0) (periplasm), no gene assigned.
- 1-Acyl-sn-glycero-3-phosphoethanolamine (n-C12:0) + H2O => Dodecanoate (n-C12:0) + H+ + Sn-Glycero-3-phosphoethanolamine in the periplasm. Lysophospholipase L1 (2-acylglycerophosphoethanolamine, n-C12:0) (periplasm), no gene assigned.
- H2O + Phosphatidylethanolamine (dihexadec-9enoyl, n-C16:1) => 1-Acyl-sn-glycero-3-phosphoethanolamine (n-C16:1) + Hexadecenoate (n-C16:1) + H+ in the periplasm. Phospholipase A2 (phosphatidylethanolamine, n-C16:1) (periplasm), no gene assigned.
- H2O + Phosphatidylethanolamine (dioctadecanoyl, n-C18:0) => 1-Acyl-sn-glycero-3-phosphoethanolamine (n-C18:0) + Octadecanoate (n-C18:0) + H+ in the periplasm. Phospholipase A2 (phosphatidylethanolamine, n-C18:0) (periplasm), no gene assigned.
- H2O + Phosphatidylethanolamine (dioctadec-11-enoyl, n-C18:1) => Octadecenoate (n-C18:1) + 1-Acyl-sn-glycero-3-phosphoethanolamine (n-C18:1) + H+ in the periplasm. Phospholipase A2 (phosphatidylethanolamine, n-C18:1) (periplasm), no gene assigned.
- 1-Acyl-sn-glycero-3-phosphoethanolamine (n-C18:1) + H2O => Octadecenoate (n-C18:1) + H+ + Sn-Glycero-3-phosphoethanolamine in the periplasm. Lysophospholipase L1 (2-acylglycerophosphoethanolamine, n-C18:1) (periplasm), no gene assigned.
- H+ + Phosphatidylserine (ditetradecanoyl, n-C14:0) => CO2 + Phosphatidylethanolamine (ditetradecanoyl, n-C14:0) in the cytosol. Phosphatidylserine decarboxylase (n-C14:0), no gene assigned.
- CDP-1,2-didodecanoylglycerol + ser-L => H+ + Phosphatidylserine (didodecanoyl, n-C12:0) + CMP C9H12N3O8P in the cytosol. Phosphatidylserine syntase (n-C12:0) (EC 2.7.8.8), no gene assigned.
- H+ + Phosphatidylserine (didodecanoyl, n-C12:0) => CO2 + Phosphatidylethanolamine (didodecanoyl, n-C12:0) in the cytosol. Phosphatidylserine decarboxylase (n-C12:0) (EC 4.1.1.65), no gene assigned.
- CDP-1,2-ditetradec-7-enoylglycerol + ser-L => H+ + Phosphatidylserine (ditetradec-7-enoyl, n-C14:1) + CMP C9H12N3O8P in the cytosol. Phosphatidylserine syntase (n-C14:1), no gene assigned.
- CDP-1,2-dihexadec-9-enoylglycerol + ser-L => H+ + Phosphatidylserine (dihexadec-9-enoyl, n-C16:1) + CMP C9H12N3O8P in the cytosol. Phosphatidylserine syntase (n-C16:1) (EC 2.7.8.8), no gene assigned.
- H+ + Phosphatidylserine (dihexadec-9-enoyl, n-C16:1) => CO2 + Phosphatidylethanolamine (dihexadec-9enoyl, n-C16:1) in the cytosol. Phosphatidylserine decarboxylase (n-C16:1) (EC 4.1.1.65), no gene assigned.
- CDP-1,2-dioctadec-11-enoylglycerol + ser-L => H+ + Phosphatidylserine (dioctadec-11-enoyl, n-C18:1) + CMP C9H12N3O8P in the cytosol. Phosphatidylserine syntase (n-C18:1) (EC 2.7.8.8), no gene assigned.
- H+ + Phosphatidylserine (dioctadec-11-enoyl, n-C18:1) => CO2 + Phosphatidylethanolamine (dioctadec-11-enoyl, n-C18:1) in the cytosol. Phosphatidylserine decarboxylase (n-C18:1) (EC 4.1.1.65), no gene assigned.
- CDP-1,2-dihexadecanoylglycerol + H2O => 2 H+ + CMP C9H12N3O8P + 1,2-dihexadecanoyl-sn-glycerol 3-phosphate in the cytosol. CDP-Diacylglycerol pyrophostatase (n-C16:0) (EC 3.6.1.26), no gene assigned.
- CTP C9H12N3O14P3 + H+ + 1,2-dihexadecanoyl-sn-glycerol 3-phosphate => CDP-1,2-dihexadecanoylglycerol + Diphosphate in the cytosol. CDP-diacylglycerol synthetase (n-C16:0) (EC 2.7.7.41), no gene assigned.
- CDP-1,2-dihexadecanoylglycerol + ser-L => Phosphatidylserine (dihexadecanoyl, n-C16:0) + H+ + CMP C9H12N3O8P in the cytosol. Phosphatidylserine syntase (n-C16:0) (EC 2.7.8.8), no gene assigned.
- H+ + Phosphatidylserine (dihexadecanoyl, n-C16:0) => CO2 + Phosphatidylethanolamine (dihexadecanoyl, n-C16:0) in the cytosol. Phosphatidylserine decarboxylase (n-C16:0) (EC 4.1.1.65), no gene assigned.
- H2O + 1,2-dihexadecanoyl-sn-glycerol 3-phosphate => Phosphate + 1,2-Diacyl-sn-glycerol (dihexadecanoyl, n-C16:0) in the cytosol. Phosphatidate phosphatase (n-C16:0) (EC 3.1.3.4), no gene assigned.
- 1,2-Diacyl-sn-glycerol (dihexadecanoyl, n-C16:0) + ATP C10H12N5O13P3 => ADP C10H12N5O10P2 + H+ + 1,2-dihexadecanoyl-sn-glycerol 3-phosphate in the cytosol. Diacylglycerol kinase (n-C16:0) (EC 2.7.1.107), no gene assigned.

Subsystem: Glycerophospholipid metabolism